One subsystem of Bacillus_anthracis_str._Ames_SEED_model (yw595/SEED), a genome-scale metabolic model of Bacillus anthracis str. Ames: 12 reactions and 13 genes.

1. ADPribose ribophosphohydrolase, EC 3.6.1.13
   H2O + ADPribose -> AMP + ribose-5-phosphate  (cytosol)
   Genes: peg.3977

2. Nicotinamide amidohydrolase, EC 3.5.1.19, 3.5.1.4
   H2O + Nicotinamide -> NH3 + Niacin  (cytosol)
   Genes: peg.15

3. Nicotinate D-ribonucleotide:pyrophosphate phosphoribosyltransferase, EC 2.4.2.11
   PPi + Nicotinate ribonucleotide <-> H+ + PRPP + Niacin  (cytosol)
   Genes: (peg.4565) or (peg.557)

4. Nicotinate-nucleotide:pyrophosphate phosphoribosyltransferase, EC 2.4.2.19
   2 H+ + PRPP + Quinolinate -> CO2 + PPi + Nicotinate ribonucleotide  (cytosol)
   Genes: peg.4304

5. ATP:nicotinamide-nucleotide adenylyltransferase, EC 2.7.7.18
   ATP + Nicotinate ribonucleotide <-> PPi + Deamido-NAD  (cytosol)
   Genes: peg.4208

6. Deamino-NAD+:ammonia ligase (AMP-forming), EC 6.3.1.5, 6.3.5.1
   ATP + NH3 + Deamido-NAD -> NAD + PPi + AMP  (cytosol)
   Genes: peg.1831

7. 3-Hydroxy-L-kynurenine hydrolase, EC 3.7.1.3
   H2O + 3-Hydroxy-L-kynurenine -> L-Alanine + H+ + 3-Hydroxyanthranilate  (cytosol)
   Genes: peg.2531

8. L-aspartate oxidase, EC 1.4.3.16
   O2 + L-Aspartate -> H2O2 + H+ + Iminoaspartate  (cytosol)
   Genes: peg.4305

9. quinolinate synthase, EC 2.5.1.72
   Glycerone-phosphate + Iminoaspartate -> 2 H2O + Phosphate + H+ + Quinolinate  (cytosol)
   Genes: peg.4303

10. ATP:NAD+ 2'-phosphotransferase, EC 2.7.1.23
   ATP + NAD <-> NADP + ADP  (cytosol)
   Genes: peg.1116

11. L-tryptophan:oxygen 2,3-oxidoreductase (decyclizing), EC 1.13.11.11
   O2 + L-Tryptophan -> N-Formylkynurenine  (cytosol)
   Genes: peg.2529

12. N-Formyl-L-kynurenine amidohydrolase, EC 3.5.1.9
   H2O + N-Formylkynurenine <-> Formate + H+ + L-Kynurenine  (cytosol)
   Genes: peg.2530

Subsystem: NAD and NADP cofactor biosynthesis global